TBepi4163 (celawson87/reverseEcology): Arginine and proline metabolism
Organism: an organism or community that the file does not name
13 reactions and 14 genes.
The model file names no subsystems; reactions are grouped by the subsystem or pathway that their identifiers have in BiGG, VMH, KEGG or MetaCyc, so a group may be only a fragment of its pathway.

1. L-Arginine carboxy-lyase, EC 4.1.1.19
   L-Arginine + H+ => CO2 + Agmatine  (cytosol)
   Genes: TBepi4163_CDS_2457

2. L-Proline:NAD+ 5-oxidoreductase, EC 1.5.1.2
   NAD + L-Proline <=> NADH + H+ + 1-Pyrroline-5-carboxylate  (cytosol)
   Genes: TBepi4163_CDS_1888

3. L-Proline:NADP+ 5-oxidoreductase, EC 1.5.1.2
   NADP + L-Proline <=> NADPH + H+ + 1-Pyrroline-5-carboxylate  (cytosol)
   Genes: TBepi4163_CDS_1888

4. N2-Acetyl-L-ornithine:2-oxoglutarate aminotransferase, EC 2.6.1.11
   2-Oxoglutarate + N-Acetylornithine <=> L-Glutamate + 2-Acetamido-5-oxopentanoate  (cytosol)
   Genes: TBepi4163_CDS_2226

5. ATP:L-glutamate 5-phosphotransferase, EC 2.7.2.11
   ATP + L-Glutamate + H+ <=> ADP + L-Glutamyl 5-phosphate  (cytosol)
   Genes: TBepi4163_CDS_2497

6. L-Glutamate-5-semialdehyde:NADP+ 5-oxidoreductase (phosphorylationg), EC 1.2.1.41
   NADPH + L-Glutamyl 5-phosphate => NADP + Phosphate + L-Glutamate5-semialdehyde  (cytosol)
   Genes: TBepi4163_CDS_2498

7. Acetyl-CoA:L-glutamate N-acetyltransferase, EC 2.3.1.1
   Acetyl-CoA + L-Glutamate => CoA + H+ + N-Acetyl-L-glutamate  (cytosol)
   Genes: TBepi4163_CDS_2224

8. N2-Acetyl-L-ornithine:L-glutamate N-acetyltransferase, EC 2.3.1.35
   L-Glutamate + N-Acetylornithine <=> Ornithine + N-Acetyl-L-glutamate  (cytosol)
   Genes: TBepi4163_CDS_2224

9. Carbamoyl-phosphate:L-ornithine carbamoyltransferase, EC 2.1.3.3
   Ornithine + Carbamoylphosphate => Phosphate + 2 H+ + Citrulline  (cytosol)
   Genes: TBepi4163_CDS_2059

10. ATP:N-acetyl-L-glutamate 5-phosphotransferase, EC 2.7.2.8
   ATP + H+ + N-Acetyl-L-glutamate <=> ADP + n-acetylglutamyl-phosphate  (cytosol)
   Genes: TBepi4163_CDS_2225

11. N-Acetyl-L-glutamate-5-semialdehyde:NADP+ 5-oxidoreductase, EC 1.2.1.38
   NADPH + n-acetylglutamyl-phosphate => NADP + Phosphate + 2-Acetamido-5-oxopentanoate  (cytosol)
   Genes: TBepi4163_CDS_2223

12. 4-Aminobutyraldehyde:NAD+ oxidoreductase, EC 1.2.1.3
   H2O + NADP + 4-Aminobutanal => NADPH + 2 H+ + GABA  (cytosol)
   Genes: TBepi4163_CDS_1961 or TBepi4163_CDS_2578 or TBepi4163_CDS_2119 or TBepi4163_CDS_2219

13. 4-aminobutanal:NAD+ 1-oxidoreductase, EC 1.2.1.-, 1.2.1.19, 1.2.1.3
   H2O + NAD + 4-Aminobutanal => NADH + 2 H+ + GABA  (cytosol)
   Genes: TBepi4163_CDS_2395 or (TBepi4163_CDS_1961 or TBepi4163_CDS_2578 or TBepi4163_CDS_2119 or TBepi4163_CDS_2219)